Staphylococcus_saprophyticus (RamanLab/Metabolic-Modelling-of-the-ISS-Microbiome): Fatty acid biosynthesis
Organism: Staphylococcus saprophyticus
22 reactions and 10 genes.
The model file names no subsystems; reactions are grouped by the subsystem or pathway that their identifiers have in BiGG, VMH, KEGG or MetaCyc, so a group may be only a fragment of its pathway.

reaction | equation | compartment | EC | gene rule | PMID
rxn06672_c0: biotin-carboxyl-carrier-protein:carbon-dioxide ligase (ADP-forming) | ATP + H2CO3 + Holo-[carboxylase] ⇌ ADP + Phosphate + H+ + Carboxybiotin-carboxyl-carrier protein | cytosol | 6.3.4.14 | NCTC7666_01331 and NCTC7666_01393 and NCTC7666_01330 | -
rxn05324_c0: Dodecanoyl-[acyl-carrier protein]:malonyl-CoA C-acyltransferase(decarboxylating, oxoacyl- and enoyl-reducing) | NADH + 2 H+ + (2E)-Dodecenoyl-[acp] → NAD + Dodecanoyl-ACP | cytosol | 1.3.1.9, 2.3.1.86 | NCTC7666_01840 | -
rxn05345_c0: dodecanoyl-[acyl-carrier-protein]:malonyl-[acyl-carrier-protein] C-acyltransferase (decarboxylating) | Dodecanoyl-ACP + Malonyl-acyl-carrierprotein- → CO2 + 3-oxotetradecanoyl-acp + ACP | cytosol | 2.3.1.86, 2.3.1.41, 2.3.1.85, 2.3.1.179, 2.3.1.180 | NCTC7666_01865 and NCTC7666_01864 | -
rxn05458_c0: [Acyl-carrier-protein] acetyltransferase | CoA + H+ + hexadecanoyl-acp ⇌ Palmitoyl-CoA + ACP | cytosol | - | NCTC7666_01636 | -
rxn05465_c0: Malonyl-CoA:[acyl-carrier-protein] S-malonyltransferase | H+ + Malonyl-CoA + ACP ⇌ CoA + Malonyl-acyl-carrierprotein- | cytosol | 2.3.1.85, 2.3.1.86, 2.3.1.39 | NCTC7666_01636 | -
rxn05346_c0: butyryl-[acyl-carrier protein]:malonyl-[acyl-carrier-protein] C-acyltransferase (decarboxylating) | Butyryl-ACP + Malonyl-acyl-carrierprotein- → CO2 + 3-Oxohexanoyl-[acp] + ACP | cytosol | 2.3.1.86, 2.3.1.41, 2.3.1.85, 2.3.1.179, 2.3.1.180 | NCTC7666_01865 and NCTC7666_01864 | -
rxn05349_c0: acetyl-CoA:[acyl-carrier-protein] S-acetyltransferase | Acetyl-CoA + ACP ⇌ CoA + Acetyl-ACP | cytosol | 2.3.1.38, 2.3.1.86, 2.3.1.85, 2.3.1.179, 2.3.1.180 | NCTC7666_01865 and NCTC7666_01864 | -
rxn05347_c0: Acyl-[acyl-carrier-protein]:malonyl-[acyl-carrier-protein] C-acyltransferase (decarboxylating) | Malonyl-acyl-carrierprotein- + Acetyl-ACP → CO2 + Acetoacetyl-ACP + ACP | cytosol | 2.3.1.86, 2.3.1.41, 2.3.1.85, 2.3.1.179, 2.3.1.180 | NCTC7666_01865 and NCTC7666_01864 | -
rxn05350_c0: hexanoyl-[acyl-carrier protein]:malonyl-[acyl-carrier-protein] C-acyltransferase (decarboxylating) | H+ + Hexanoyl-ACP + Malonyl-acyl-carrierprotein- → CO2 + 3-oxooctanoyl-acp + ACP | cytosol | 2.3.1.86, 2.3.1.41, 2.3.1.85, 2.3.1.179, 2.3.1.180 | NCTC7666_01865 and NCTC7666_01864 | -
rxn05348_c0: Decanoyl-[acyl-carrier protein]:malonyl-[acyl-carrier-protein] C-acyltransferase (decarboxylating) | Decanoyl-ACP + Malonyl-acyl-carrierprotein- → CO2 + 3-oxododecanoyl-acp + ACP | cytosol | 2.3.1.86, 2.3.1.41, 2.3.1.85, 2.3.1.179, 2.3.1.180 | NCTC7666_01865 and NCTC7666_01864 | -
rxn05344_c0: Tetradecanoyl-[acyl-carrier protein]:malonyl-[acyl-carrier-protein] C-acyltransferase (decarboxylating) | Myristoyl-ACP + Malonyl-acyl-carrierprotein- → CO2 + 3-oxohexadecanoyl-acp + ACP | cytosol | 2.3.1.86, 2.3.1.41, 2.3.1.85, 2.3.1.179, 2.3.1.180 | NCTC7666_01865 and NCTC7666_01864 | -
rxn05343_c0: Octanoyl-[acyl-carrier protein]:malonyl-[acyl-carrier-protein] C-acyltransferase (decarboxylating) | Octanoyl-ACP + Malonyl-acyl-carrierprotein- → CO2 + 3-oxodecanoyl-acp + ACP | cytosol | 2.3.1.86, 2.3.1.41, 2.3.1.85, 2.3.1.179, 2.3.1.180 | NCTC7666_01865 and NCTC7666_01864 | -
rxn05327_c0: Decanoyl-[acyl-carrier protein]:malonyl-CoA C-acyltransferase(decarboxylating, oxoacyl- and enoyl-reducing) | NADH + 2 H+ + (2E)-Decenoyl-[acp] → NAD + Decanoyl-ACP | cytosol | 1.3.1.9, 2.3.1.86 | NCTC7666_01840 | -
rxn05322_c0: Butyryl-[acyl-carrier protein]:malonyl-CoA C-acyltransferase(decarboxylating, oxoacyl- and enoyl-reducing) | NADH + 2 H+ + But-2-enoyl-[acyl-carrier protein] → NAD + Butyryl-ACP | cytosol | 1.3.1.9, 2.3.1.86 | NCTC7666_01840 | -
rxn07579_c0: rxn07579 | NADH + H+ + (2E)-Octadecenoyl-[acp] ⇌ NAD + Stearoyl-[acyl-carrier protein] | cytosol | 1.3.1.-, 1.3.1.9 | NCTC7666_01840 | -
rxn09450_c0: fatty-acid--CoA ligase (hexadecenoate), peroxisomal | ATP + CoA + hexadecenoate → PPi + AMP + Hexadecenoyl-CoA | cytosol | - | NCTC7666_02216 and NCTC7666_02611 | -
rxn05325_c0: Octanoyl-[acyl-carrier protein]:malonyl-CoA C-acyltransferase(decarboxylating, oxoacyl- and enoyl-reducing) | NADH + H+ + (2E)-Octenoyl-[acp] → NAD + Octanoyl-ACP | cytosol | 1.3.1.9, 2.3.1.86 | NCTC7666_01840 | -
rxn00947_c0: Palmitate:CoA ligase (AMP-forming) | ATP + CoA + Palmitate → PPi + AMP + H+ + Palmitoyl-CoA | cytosol | 6.2.1.3 | NCTC7666_02216 and NCTC7666_02611 | -
rxn00533_c0: Acetyl-CoA:carbon-dioxide ligase (ADP-forming) | ATP + Acetyl-CoA + H2CO3 ⇌ ADP + Phosphate + H+ + Malonyl-CoA | cytosol | 6.4.1.2 | NCTC7666_01257 | -
rxn05328_c0: Hexadecanoyl-[acyl-carrier protein]:malonyl-CoA C-acyltransferase(decarboxylating, oxoacyl- and enoyl-reducing) | NADH + H+ + (2E)-Hexadecenoyl-[acp] → NAD + hexadecanoyl-acp | cytosol | 1.3.1.9, 2.3.1.86 | NCTC7666_01840 | -
rxn05323_c0: Tetradecanoyl-[acyl-carrier protein]:malonyl-CoA C-acyltransferase(decarboxylating, oxoacyl- and enoyl-reducing) | NADH + 2 H+ + (2E)-Tetradecenoyl-[acp] → NAD + Myristoyl-ACP | cytosol | 1.3.1.9, 2.3.1.86 | NCTC7666_01840 | -
rxn05326_c0: Hexanoyl-[acyl-carrier protein]:malonyl-CoA C-acyltransferase(decarboxylating, oxoacyl- and enoyl-reducing) | NADH + H+ + (2E)-Hexenoyl-[acp] → NAD + Hexanoyl-ACP | cytosol | 1.3.1.9, 2.3.1.86 | NCTC7666_01840 | -

Genes: NCTC7666_01865, NCTC7666_01864, NCTC7666_01331, NCTC7666_01393, NCTC7666_01330, NCTC7666_01840, NCTC7666_01636, NCTC7666_02216, NCTC7666_02611, NCTC7666_01257